Pentose and glucuronate interconversions - Helicobacter pylori 51
KEGG pathway hpd00040
Organism: Helicobacter pylori 51 (Prokaryotes > Bacteria > Campylobacterota > Helicobacter)
The steps and any description are KEGG's general ones. This genome's genes are matched to them by orthology.
Class: Metabolism > Carbohydrate metabolism

[Reactions]
* D-Glucose 1-phosphate => UDP-glucose. UTP + D-Glucose 1-phosphate <=> Diphosphate + UDP-glucose (R00289, EC 2.7.7.9). Catalysed by UTP--glucose-1-phosphate uridylyltransferase: galU (KHP_0675).
* D-Ribulose 5-phosphate <=> D-Xylulose 5-phosphate (R01529, EC 5.1.3.1). Catalysed by ribulose-phosphate 3-epimerase: rpe (KHP_1401).
* D-Ribulose 1-phosphate <=> Glycerone phosphate + Glycolaldehyde (R12696, EC 4.1.2.17). Catalysed by L-fuculose-phosphate aldolase: fucA (KHP_0114).
